A KEGG organism pathway
Organism: Pectobacterium parmentieri SCC3193 (Prokaryotes > Bacteria > Enterobacteria > Pectobacterium)
Projected from a reference pathway through KEGG orthologs, so not all of it need apply to this organism.

## Reaction sequence 1 (genes listed for only part of it)
Step 1: Pyruvate => (R)-2-Methylmalate. Reaction R07399. No gene is listed for this step.
Step 2: (R)-2-Methylmalate <=> 2-Methylmaleate. (R)-2-Methylmalate <=> 2-Methylmaleate + H2O (R03896, EC 4.2.1.35). Catalysed by 3-isopropylmalate/(R)-2-methylmalate dehydratase large subunit: W5S_3937, W5S_1200; 3-isopropylmalate/(R)-2-methylmalate dehydratase small subunit: W5S_3938, W5S_1201.
Step 3: 2-Methylmaleate <=> D-erythro-3-Methylmalate. 2-Methylmaleate + H2O <=> D-erythro-3-Methylmalate (R03898, EC 4.2.1.35). Catalysed by 3-isopropylmalate/(R)-2-methylmalate dehydratase large subunit: W5S_3937, W5S_1200; 3-isopropylmalate/(R)-2-methylmalate dehydratase small subunit: W5S_3938, W5S_1201.
Step 4: D-erythro-3-Methylmalate <=> 2-Oxobutanoate. 2-Oxobutanoate + CO2 + NADH + H+ <=> D-erythro-3-Methylmalate + NAD+ (R00994, EC 1.1.1.85). Catalysed by 3-isopropylmalate dehydrogenase: W5S_3936.

## Further reactions
  Pyruvate => (S)-2-Acetolactate. (S)-2-Acetolactate + CO2 <=> 2 Pyruvate (R00226, EC 2.2.1.6). Catalysed by acetolactate synthase I/II/III large subunit: W5S_4384, W5S_3933, W5S_3952, W5S_0742; acetolactate synthase I/III small subunit: W5S_3932, W5S_3953; acetolactate synthase II small subunit: W5S_4383.
  (S)-2-Acetolactate => (R)-Acetoin. (S)-2-Acetolactate <=> (R)-Acetoin + CO2 (R02948, EC 4.1.1.5). Catalysed by acetolactate decarboxylase: W5S_0741.
  Itaconate <=> Itaconyl-CoA. ATP + Itaconate + CoA <=> ADP + Orthophosphate + Itaconyl-CoA (R02404, EC 6.2.1.5). Catalysed by succinyl-CoA synthetase alpha subunit: W5S_3088; succinyl-CoA synthetase beta subunit: W5S_3089.

This pathway is C5-Branched dibasic acid metabolism - Pectobacterium parmentieri SCC3193.
KEGG pathway pec00660
Class: Metabolism > Carbohydrate metabolism
